Methylglyoxal Metabolism in Escherichia coli str. K-12 substr. MG1655
Subsystem of iJO1366b (sDiegoMart/coralme), a genome-scale metabolic model of Escherichia coli str. K-12 substr. MG1655. It holds 9 reactions and 8 genes.

1. Aminoacetone:oxygen oxidoreductase(deaminating)(flavin-containing), EC 1.4.3.21, 1.4.3.4, 1.4.3.6
   O2 + H2O + Aminoacetone → Hydrogen peroxide + Methylglyoxal + Ammonium  (cytosol)

2. aldose reductase (methylglyoxal), EC 1.1.1, 1.1.1.-
   NADPH + H+ + Methylglyoxal → Acetol + NADP+  (cytosol)
   Genes: dkgA or dkgB or yeaE or gpr

3. glyoxalase III, EC 4.2.1.130
   H2O + Methylglyoxal → D-Lactate + H+  (cytosol)

4. D-Lactaldehyde:NAD+ 1-oxidoreductase, EC 1.1.1.78, 1.1.1.79
   NADH + H+ + Methylglyoxal → NAD+ + D-Lactaldehyde  (cytosol)
   Genes: gldA

5. lacaldehyde reductase (R-propane-1,2-diol forming), EC 1.1.1.77
   NADH + H+ + D-Lactaldehyde ⇌ NAD+ + (R)-Propane-1,2-diol  (cytosol)

6. L-Lactaldehyde:NADP+ 1-oxidoreductase, EC 1.1.1.283, 1.2.1.49
   Methylglyoxal + NADPH + H+ → L-Lactaldehyde + NADP+  (cytosol)

7. lactoylglutathione lyase, EC 4.4.1.5
   Reduced glutathione + Methylglyoxal → (R)-S-Lactoylglutathione  (cytosol)
   Genes: gloA

8. hydroxyacylglutathione hydrolase, EC 3.1.2.6
   H2O + (R)-S-Lactoylglutathione → Reduced glutathione + D-Lactate + H+  (cytosol)
   Genes: gloB

9. methylglyoxal synthase, EC 4.2.3.3
   Dihydroxyacetone phosphate → Phosphate + Methylglyoxal  (cytosol)
   Genes: mgsA